AGORA2 Bacillus thuringiensis serovar tochigiensis BGSC 4Y1: Sulfur metabolism
Organism: Bacillus thuringiensis serovar tochigiensis BGSC 4Y1
4 reactions and 7 genes.

- 3 H2O + Hydrogen sulfide + 3 NADP+ <-> 5 H+ + 3 NADPH + Sulfite in the cytosol. sulfite reductase (NADPH2) (EC 1.8.2.2), encoded by unknown gene and BTHUR0001_RS23590. MetaNetX MNXR84247.
- Reduced FMN + O2 + Taurine -> Aminoacetaldehyde + FMN + H2O + H+ + Sulfite in the cytosol. FMN-dependent monooxygenase taurine, encoded by BTHUR0001_RS13670. MetaNetX MNXR82821.
- H2O + Phosphoadenosine phosphosulfate + Reduced thioredoxin -> AMP + 2 H+ + phosphate + Sulfite + Oxidized thioredoxin in the cytosol. AMP,sulfite:thioredoxin-disulfide oxidoreductase(adenosine-5-phosphosulfate-forming) (EC 1.8.4.10), encoded by BTHUR0001_RS06785 and BTHUR0001_RS06785. MetaNetX MNXR81713.
- H+ + NADPH + Oxidized thioredoxin <-> NADP+ + Reduced thioredoxin in the cytosol. Thioredoxin reductase (EC 1.8.1.9), encoded by BTHUR0001_RS07155 or BTHUR0001_RS01760 or BTHUR0001_RS25460 or BTHUR0001_RS24335. MetaNetX MNXR84310.